One subsystem of Lactobacillus gasseri strain PSS7772D (Tjmoutinho/Lactobacillus), a genome-scale metabolic model of Lactobacillus gasseri: 6 reactions and 2 genes.
The model file names no subsystems; reactions are grouped by the subsystem or pathway that their identifiers have in BiGG, VMH, KEGG or MetaCyc, so a group may be only a fragment of its pathway.

1. chenodeoxycholoyltaurine amidohydrolase, EC 3.5.1.24, 3.5.1.74
   H2O + Taurochenodeoxycholate <-> Taurine + Chenodiol  (cytosol)
   Genes: 1596__SBML_DOT$SBML_DOT__peg_._1813

2. Taurocholate amidohydrolase, EC 3.5.1.24
   H2O + Taurocholate <-> Taurine + Cholate  (cytosol)
   Genes: 1596__SBML_DOT$SBML_DOT__peg_._1813

3. Glycocholate amidohydrolase, EC 3.5.1.24
   H2O + Glycocholate <-> Glycine + Cholate  (cytosol)
   Genes: 1596__SBML_DOT$SBML_DOT__peg_._1813

4. Glycochenodeoxycholate amidohydrolase, EC 3.5.1.24
   H2O + Glycochenodeoxycholate <-> Glycine + Chenodiol  (cytosol)
   Genes: 1596__SBML_DOT$SBML_DOT__peg_._1813

5. 3alpha,7alpha,12alpha-trihydroxy-5beta-cholanoyl-CoA:propanoyl-CoA C-acyltransferase, EC 2.3.1.176
   Propionyl-CoA + Choloyl-CoA <-> CoA + 3alpha,7alpha,12alpha-Trihydroxy-5beta-24-oxocholestanoyl-CoA  (cytosol)
   Genes: 1596__SBML_DOT$SBML_DOT__peg_._1193

6. Propanoyl-CoA:acetyl-CoA C-acyltransferase, EC 2.3.1.176
   Propionyl-CoA + Chenodeoxycholoyl-CoA <-> CoA + 3alpha,7alpha-Dihydroxy-5beta-24-oxocholestanoyl-CoA  (cytosol)
   Genes: 1596__SBML_DOT$SBML_DOT__peg_._1193

Subsystem: Primary bile acid biosynthesis